Cardiolipin Biosynthesis CL(a-13:0/18:2(9Z,11Z)/a-25:0/a-21:0)[rac] (PW418337)

Organism: Mus musculus
Category: Metabolic
Propagated by homology from PW358131

Summary:
Cardiolipin (CL) is an important component of the inner mitochondrial membrane where it constitutes about 20% of the total lipid composition. It is essential for the optimal function of numerous enzymes that are involved in mitochondrial energy metabolism (Wikipedia). Cardiolipin biosynthesis occurs mainly in the mitochondria, but there also exists an alternative synthesis route for CDP-diacylglycerol that takes place in the endoplasmic reticulum. This second route may supplement this pathway. All membrane-localized enzymes are coloured dark green in the image. First, dihydroxyacetone phosphate (or glycerone phosphate) from glycolysis is used by the cytosolic enzyme glycerol-3-phosphate dehydrogenase [NAD(+)] to synthesize sn-glycerol 3-phosphate. Second, the mitochondrial outer membrane enzyme glycerol-3-phosphate acyltransferase esterifies an acyl-group to the sn-1 position of sn-glycerol 3-phosphate to form 1-acyl-sn-glycerol 3-phosphate (lysophosphatidic acid or LPA). Third, the enzyme 1-acyl-sn-glycerol-3-phosphate acyltransferase converts LPA into phosphatidic acid (PA or 1,2-diacyl-sn-glycerol 3-phosphate) by esterifying an acyl-group to the sn-2 position of the glycerol backbone. PA is then transferred to the inner mitochondrial membrane to continue cardiolipin synthesis. Fourth, magnesium-dependent phosphatidate cytidylyltransferase catalyzes the conversion of PA into CDP-diacylglycerol. Fifth, CDP-diacylglycerol--glycerol-3-phosphate 3-phosphatidyltransferase synthesizes phosphatidylglycerophosphate (PGP). Sixth, phosphatidylglycerophosphatase and protein-tyrosine phosphatase dephosphorylates PGP to form phosphatidylglycerol (PG). Last, cardiolipin synthase catalyzes the synthesis of cardiolipin by transferring a phosphatidyl group from a second CDP-diacylglycerol to PG. It requires a divalent metal cation cofactor.

Proteins:
Glycerol-3-phosphate dehydrogenase [NAD(+)], cytoplasmic (Gpd1, P13707); Glycerol-3-phosphate dehydrogenase [NAD(+)], cytoplasmic (Gpd1, Q5DTS5); 1-Acyl-sn-glycerol-3-phosphate acyltransferase epsilon (Agpat5, Q9D1E8); 1-acyl-sn-glycerol-3-phosphate acyltransferase epsilon (Agpat5, Q8CGN6); Phosphatidate cytidylyltransferase 2 (Cds2, Q99L43); Phosphatidate cytidylyltransferase 2 (Cds2, Q6NSU1); CDP-diacylglycerol--glycerol-3-phosphate 3-phosphatidyltransferase, mitochondrial (Pgs1, Q8BHF7); CDP-diacylglycerol--glycerol-3-phosphate 3-phosphatidyltransferase, mitochondrial (Pgs1, Q8R4R7); Phosphatidylglycerophosphatase and protein-tyrosine phosphatase 1 (Ptpmt1, Q66GT5); Phosphatidylglycerophosphatase and protein-tyrosine phosphatase 1 (Ptpmt1, Q9D622); Glycerol-3-phosphate acyltransferase; Cardiolipin synthase

Genes in the diagram:
Gpam, Crls1

Metabolites:
(9Z,11Z)-Octadecadienoyl-CoA; Anteisotridecanoyl-CoA; CDP-DG(a-13:0/18:2(9Z,11Z)); CDP-DG(a-25:0/a-21:0); Coenzyme A; Cytidine monophosphate; Cytidine triphosphate; Dihydroxyacetone phosphate; Glycerol 3-phosphate; Hydrogen Ion; LysoPA(a-13:0/0:0); NAD; NADH; PA(a-13:0/18:2(9Z,11Z)); PG(16:0/16:0); PGP(a-13:0/18:2(9Z,11Z)); Phosphate; Pyrophosphate; Water

Reactions among these elements:
1. Dihydroxyacetone phosphate + NADH => Glycerol 3-phosphate + NAD; enzyme: Glycerol-3-phosphate dehydrogenase [NAD(+)], cytoplasmic (Gpd1)
2. Anteisotridecanoyl-CoA + Glycerol 3-phosphate => Coenzyme A + LysoPA(a-13:0/0:0); enzyme: Glycerol-3-phosphate acyltransferase
3. LysoPA(a-13:0/0:0) + (9Z,11Z)-Octadecadienoyl-CoA => PA(a-13:0/18:2(9Z,11Z)) + Coenzyme A; enzyme: 1-Acyl-sn-glycerol-3-phosphate acyltransferase epsilon
4. Cytidine triphosphate + PA(a-13:0/18:2(9Z,11Z)) => Pyrophosphate + CDP-DG(a-13:0/18:2(9Z,11Z)); enzyme: Phosphatidate cytidylyltransferase 2
5. CDP-DG(a-13:0/18:2(9Z,11Z)) + Glycerol 3-phosphate => PGP(a-13:0/18:2(9Z,11Z)) + Cytidine monophosphate; enzyme: CDP-diacylglycerol--glycerol-3-phosphate 3-phosphatidyltransferase, mitochondrial